AGORA2 Streptococcus parasanguinis FW213: O-glycan degradation
Organism: Streptococcus parasanguinis FW213
5 reactions and 2 genes.

1. GD1b synthase
   CMP-N-acetyl-beta-neuraminate(2-) + ganglioside GM1 <=> CMP + GD1b + proton  (cytosol)
   Genes: SPAF_RS03270

2. GD2 synthase
   N-Acetyl-D-galactosaminyl-1,4-beta-N-acetylneuraminyl-2,3-alpha-D- galactosyl-1,4-beta-D-glucosylceramide + CMP-N-acetyl-beta-neuraminate(2-) <=> CMP + GD2 + proton  (cytosol)
   Genes: SPAF_RS03270

3. GQ1 synthase
   CMP-N-acetyl-beta-neuraminate(2-) + GT1a <=> CMP + GQ1 + proton  (cytosol)
   Genes: SPAF_RS03270

4. GT1b synthase
   CMP-N-acetyl-beta-neuraminate(2-) + N-acetylneuraminosyl-D-galactosyl-N-acetyl-D-galactosaminyl-(N-acetylneuraminosyl)-D-galactosyl-D-glucosylceramide dianion <=> CMP + GT1b + proton  (cytosol)
   Genes: SPAF_RS03270

5. Sialidase, Cytosol (Neu2)
   GT1b + Water => N-acetylneuraminate + GD1b  (cytosol)
   Genes: SPAF_RS02015